Cardiolipin Biosynthesis CL(8:0/10:0/10:0/i-18:0) (SMP0226142)

Organism: Homo sapiens
Category: Metabolite Pathway / Metabolic

Summary:
Cardiolipin (CL) is an important component of the inner mitochondrial membrane where it constitutes about 20% of the total lipid composition. It is essential for the optimal function of numerous enzymes that are involved in mitochondrial energy metabolism (Wikipedia). Cardiolipin biosynthesis occurs mainly in the mitochondria, but there also exists an alternative synthesis route for CDP-diacylglycerol that takes place in the endoplasmic reticulum. This second route may supplement this pathway. All membrane-localized enzymes are coloured dark green in the image. First, dihydroxyacetone phosphate (or glycerone phosphate) from glycolysis is used by the cytosolic enzyme glycerol-3-phosphate dehydrogenase [NAD(+)] to synthesize sn-glycerol 3-phosphate. Second, the mitochondrial outer membrane enzyme glycerol-3-phosphate acyltransferase esterifies an acyl-group to the sn-1 position of sn-glycerol 3-phosphate to form 1-acyl-sn-glycerol 3-phosphate (lysophosphatidic acid or LPA). Third, the enzyme 1-acyl-sn-glycerol-3-phosphate acyltransferase converts LPA into phosphatidic acid (PA or 1,2-diacyl-sn-glycerol 3-phosphate) by esterifying an acyl-group to the sn-2 position of the glycerol backbone. PA is then transferred to the inner mitochondrial membrane to continue cardiolipin synthesis. Fourth, magnesium-dependent phosphatidate cytidylyltransferase catalyzes the conversion of PA into CDP-diacylglycerol. Fifth, CDP-diacylglycerol--glycerol-3-phosphate 3-phosphatidyltransferase synthesizes phosphatidylglycerophosphate (PGP). Sixth, phosphatidylglycerophosphatase and protein-tyrosine phosphatase dephosphorylates PGP to form phosphatidylglycerol (PG). Last, cardiolipin synthase catalyzes the synthesis of cardiolipin by transferring a phosphatidyl group from a second CDP-diacylglycerol to PG. It requires a divalent metal cation cofactor.

Reactions among these elements:
1. Dihydroxyacetone phosphate + NADH => Glycerol 3-phosphate + NAD; catalyst: Glycerol-3-phosphate dehydrogenase [NAD(+)], cytoplasmic (GPD1)
2. Octanoyl-CoA + Glycerol 3-phosphate => Coenzyme A + LysoPA(8:0/0:0); catalyst: Glycerol-3-phosphate acyltransferase (GPAM)

Proteins:
Glycerol-3-phosphate dehydrogenase [NAD(+)], cytoplasmic (GPD1, P21695); 1-Acyl-sn-glycerol-3-phosphate acyltransferase epsilon (AGPAT5, Q9NUQ2); Phosphatidate cytidylyltransferase 2 (CDS2, O95674); CDP-diacylglycerol--glycerol-3-phosphate 3-phosphatidyltransferase, mitochondrial (PGS1, Q32NB8); Phosphatidylglycerophosphatase and protein-tyrosine phosphatase 1 (PTPMT1, Q8WUK0); Cardiolipin synthase (CRLS1, Q9UJA2); Glycerol-3-phosphate acyltransferase

Genes in the diagram:
GPAM

Metabolites:
Coenzyme A; Cytidine monophosphate; Cytidine triphosphate; Decanoyl-CoA; Dihydroxyacetone phosphate; Glycerol 3-phosphate; Hydrogen Ion; LysoPA(8:0/0:0); NAD; NADH; Octanoyl-CoA; PA(8:0/10:0); PG(16:0/16:0); Phosphate; Pyrophosphate; Water

References:
PMID 16678169, PMID 21173190, PMID 22409430, PMID 16460752, PMID 24549054, PMID 7772607, PMID 14702039, PMID 17974005